Pathway: Inositol phosphate metabolism - Bacillus sp. A260
KEGG pathway baaz00562
Organism: Bacillus sp. A260 (Prokaryotes > Bacteria > Bacilli > Bacillus)
Derived from the reference map by orthology, which does not show that the pathway is active here.
Only part of this genome's gene assignments is listed here.
Class: Metabolism > Carbohydrate metabolism

Reactions:
  1-Phosphatidyl-D-myo-inositol => Inositol 1-phosphate. 1-Phosphatidyl-D-myo-inositol + H2O <=> Inositol 1-phosphate + 1,2-Diacyl-sn-glycerol (R03332, EC 3.1.4.3, 4.6.1.13). Catalysed by phospholipase C: plC (GD442_03390); 1-phosphatidylinositol phosphodiesterase: plcA (GD442_17820).
  3-Oxopropanoate => Acetyl-CoA. 3-Oxopropanoate + CoA + NAD+ <=> Acetyl-CoA + CO2 + NADH + H+ (R00705, EC 1.2.1.18, 1.2.1.27). Catalysed by malonate-semialdehyde dehydrogenase (acetylating) / methylmalonate-semialdehyde dehydrogenase: mmsA (GD442_10980).
  3-Oxopropanoate => Acetyl-CoA. 3-Oxopropanoate + CoA + NADP+ <=> Acetyl-CoA + CO2 + NADPH + H+ (R00706, EC 1.2.1.18). Catalysed by malonate-semialdehyde dehydrogenase (acetylating) / methylmalonate-semialdehyde dehydrogenase: mmsA.
